GCA_003479805.1 (dienerlab/2026_strain_course): L-tryptophan degradation IV (via indole-3-lactate)
Organism: an organism or community that the file does not name
9 reactions and 2 genes.

reaction | equation | compartment | EC | gene rule | PMID
rxn00260_c0: L-Aspartate:2-oxoglutarate aminotransferase | 2-Oxoglutarate + L-Aspartate <-> L-Glutamate + Oxaloacetate | cytosol | 2.6.1.1, 2.6.1.57, 2.6.1.27 | QUHV01000001_1_231 or QUHV01000001_1_54 | -
rxn00483_c0: L-Tryptophan:2-oxoglutarate aminotransferase | 2-Oxoglutarate + L-Tryptophan <-> L-Glutamate + Indolepyruvate | cytosol | 2.6.1.1, 2.6.1.57, 2.6.1.27 | QUHV01000001_1_231 or QUHV01000001_1_54 | -
rxn00493_c0: L-Phenylalanine:2-oxoglutarate aminotransferase | 2-Oxoglutarate + L-Phenylalanine <-> L-Glutamate + Phenylpyruvate | cytosol | 2.6.1.1, 2.6.1.57, 2.6.1.27 | QUHV01000001_1_231 or QUHV01000001_1_54 | -
rxn00527_c0: L-Tyrosine:2-oxoglutarate aminotransferase | 2-Oxoglutarate + L-Tyrosine <-> L-Glutamate + p-hydroxyphenylpyruvate | cytosol | 2.6.1.1, 2.6.1.57, 2.6.1.27 | QUHV01000001_1_231 or QUHV01000001_1_54 | -
rxn00647_c0: L-Cysteine:2-oxoglutarate aminotransferase | 2-Oxoglutarate + L-Cysteine <-> L-Glutamate + Mercaptopyruvate | cytosol | 2.6.1.1, 2.6.1.57, 2.6.1.27 | QUHV01000001_1_231 or QUHV01000001_1_54 | -
rxn01757_c0: L-Cysteate:2-oxoglutarate aminotransferase | 2-Oxoglutarate + L-Cysteate <-> L-Glutamate + 3-Sulfopyruvate | cytosol | 2.6.1.1, 2.6.1.57, 2.6.1.27 | QUHV01000001_1_231 or QUHV01000001_1_54 | -
rxn01906_c0: 3-Sulfino-L-alanine:2-oxoglutarate aminotransferase | 2-Oxoglutarate + 3-Sulfinoalanine <-> L-Glutamate + 3-Sulfinopyruvate | cytosol | 2.6.1.1, 2.6.1.57, 2.6.1.27 | QUHV01000001_1_231 or QUHV01000001_1_54 | -
rxn01947_c0: 5-Hydroxy-L-tryptophan:2-oxoglutarate aminotransferase | 2-Oxoglutarate + 5-Hydroxy-L-tryptophan <-> L-Glutamate + 5-Hydroxyindolepyruvate | cytosol | 2.6.1.1, 2.6.1.57, 2.6.1.27 | QUHV01000001_1_231 or QUHV01000001_1_54 | -
rxn15507_c0: L-erythro-4-Hydroxyglutamate:2-oxoglutarate aminotransferase | 2-Oxoglutarate + (2S,4R)-2-amino-4-hydroxypentanedioate <-> L-Glutamate + (2R)-2-hydroxy-4-oxopentanedioate | cytosol | 2.6.1.1, 2.6.1.57, 2.6.1.27 | QUHV01000001_1_231 or QUHV01000001_1_54 | -

Genes: QUHV01000001_1_231, QUHV01000001_1_54